211880.31 (emmamglass/PATHGENN): alpha-Linolenic acid metabolism
Organism: Leptospira interrogans serovar Canicola
3 reactions and 2 genes.
The model file names no subsystems; reactions are grouped by the subsystem or pathway that their identifiers have in BiGG, VMH, KEGG or MetaCyc, so a group may be only a fragment of its pathway.
Identifiers like lil:LA_4114 are KEGG genes, often of other species, which seem to stand in for this genome's matching genes.

1. rxn07689, EC 2.3.1.16
   (+)-7-Isojasmonic acid CoA + Acetyl-CoA <=> 3-Oxo-OPC4-CoA + CoA  (cytosol)
   Genes: lil:LA_4114 or lis:LIL_11435

2. rxn07681, EC 2.3.1.16
   OPC6-CoA + Acetyl-CoA <=> 3-Oxo-OPC8-CoA + CoA  (cytosol)
   Genes: lil:LA_4114 or lis:LIL_11435

3. rxn07685, EC 2.3.1.16
   OPC4-CoA + Acetyl-CoA <=> 3-Oxo-OPC6-CoA + CoA  (cytosol)
   Genes: lil:LA_4114 or lis:LIL_11435

Genes: lil:LA_4114, lis:LIL_11435